One subsystem of Path2Models BMID000000140246, a genome-scale metabolic model of Rhodopseudomonas palustris (strain BisA53): 14 reactions and 20 genes.
The model assigns no subsystems; reactions are grouped by the KEGG pathway of their KEGG reaction, so a group may be only a fragment of its pathway. Arrows are two-way because the pipeline did not curate directions.

1. UDP-N-acetylmuramoyl-L-alanyl-D-glutamyl-meso-2,6-diaminoheptanedioate:D-alanyl-D-alanine ligase(ADP-forming), EC 6.3.2.10, 6.3.2.15
   H(+) + UDP-N-acetylmuramoyl-L-alanyl-D-glutamyl-6-carboxy-L-lysyl-D-alanyl-D-alanine + ADP + phosphate <-> UDP-N-acetylmuramoyl-L-alanyl-D-gamma-glutamyl-meso-2,6-diaminoheptanedioate(4-) + ATP + D-alanyl-D-alanine  (intracellular)
   Genes: RPE_2103 or MetaCyc_GHR9_2121_MONOMER

2. D-alanine:D-alanine ligase (ADP-forming), EC 6.3.2.4
   H(+) + D-alanyl-D-alanine + ADP + phosphate <-> 2 D-alanine zwitterion + ATP  (intracellular)
   Genes: RPE_2113 or MetaCyc_GHR9_2131_MONOMER

3. UDP-N-acetylmuramoyl-L-alanyl-D-glutamyl-L-lysine:alanyl-D-alanine ligase (ADP-forming), EC 6.3.2.10
   H(+) + ADP + UDP-N-acetyl-alpha-D-muramoyl-L-alanyl-gamma-D-glutamyl-L-lysyl-D-alanyl-D-alanine + phosphate <-> ATP + D-alanyl-D-alanine + UDP-N-acetylmuramoyl-L-alanyl-D-gamma-glutamyl-L-lysine(3-)  (intracellular)
   Genes: RPE_2103

4. UDP-N-acetylmuramoyl-L-alanyl-D-glutamate:(L)-meso-2,6-diaminoheptanedioate gamma-ligase (ADP-forming), EC 6.3.2.13
   H(+) + UDP-N-acetylmuramoyl-L-alanyl-D-gamma-glutamyl-meso-2,6-diaminoheptanedioate(4-) + ADP + phosphate <-> ATP + meso-2,6-diaminopimelic acid dizwitterion + UDP-N-acetylmuramoyl-L-alanyl-D-glutamate(4-)  (intracellular)
   Genes: RPE_2102 or MetaCyc_GHR9_2120_MONOMER

5. UDP-N-acetylmuramoyl-L-alanine:D-glutamate ligase(ADP-forming), EC 6.3.2.9
   H(+) + ADP + phosphate + UDP-N-acetylmuramoyl-L-alanyl-D-glutamate(4-) <-> UDP-N-acetylmuramoyl-L-alaninate(3-) + ATP + D-glutamate  (intracellular)
   Genes: RPE_2105 or MetaCyc_GHR9_2123_MONOMER

6. UDP-N-acetylmuramate:L-alanine ligase (ADP-forming), EC 6.3.2.8
   H(+) + UDP-N-acetylmuramoyl-L-alaninate(3-) + ADP + phosphate <-> ATP + L-alanine zwitterion + UDP-N-acetyl-alpha-D-muramate  (intracellular)
   Genes: RPE_2108 or MetaCyc_GHR9_2126_MONOMER

7. UDP-N-acetylmuramate:NADP+ oxidoreductase, EC 1.1.1.158
   H(+) + NADH(2-) + UDP-N-acetyl-3-O-(1-carboxylatovinyl)-alpha-D-glucosamine <-> UDP-N-acetyl-alpha-D-muramate + NAD(+)  (intracellular)
   Genes: RPE_2110

8. UDP-N-acetylmuramate:NADP+ oxidoreductase, EC 1.1.1.158
   H(+) + UDP-N-acetyl-3-O-(1-carboxylatovinyl)-alpha-D-glucosamine + NADPH <-> NADP(+) + UDP-N-acetyl-alpha-D-muramate  (intracellular)
   Genes: RPE_2110 or MetaCyc_GHR9_2128_MONOMER

9. undecaprenyl-diphosphate phosphohydrolase, EC 3.6.1.27
   H2O + Undecaprenyl diphosphate <-> H(+) + ditrans,octacis-undecaprenyl phosphate + phosphate  (intracellular)
   Genes: RPE_0504 or MetaCyc_GHR9_509_MONOMER

10. UDPMurAc(oyl-L-Ala-D-gamma-Glu-L-Lys-D-Ala-D-Ala):undecaprenyl-phosphate phospho-N-acetylmuramoyl-pentapeptide-transferase, EC 2.7.8.13
   undecaprenyldiphosphonato-N-acetylmuramoyl-L-alanyl-D-gamma-glutamyl-L-lysyl-D-alanyl-D-alanine + UMP(2-) <-> UDP-N-acetyl-alpha-D-muramoyl-L-alanyl-gamma-D-glutamyl-L-lysyl-D-alanyl-D-alanine + ditrans,octacis-undecaprenyl phosphate  (intracellular)
   Genes: RPE_2104

11. UDP-N-acetylmuramoyl-L-alanyl-gamma-D-glutamyl-meso-2,6-diaminopimeloyl-D-alanyl-D-alanine:undecaprenyl-phosphate phospho-N-acetylmuramoyl-pentapeptide-transferase, EC 2.7.8.13
   UDP-N-acetylmuramoyl-L-alanyl-D-glutamyl-6-carboxy-L-lysyl-D-alanyl-D-alanine + ditrans,octacis-undecaprenyl phosphate <-> N-acetylmuramoyl-L-alanyl-D-glutamyl-meso-2,6-diaminopimelyl-D-alanyl-D-alanine-diphosphoundecaprenol + UMP(2-)  (intracellular)
   Genes: RPE_2104 or MetaCyc_GHR9_2122_MONOMER

12. UDP-N-acetyl-D-glucosamine:undecaprenyl-diphospho-N-acetylmuramoyl-L-alanyl-gamma-D-glutamyl-meso-2,6-diaminopimeloyl-D-alanyl-D-alanine 4-beta-N-acetylglucosaminlytransferase, EC 2.4.1.227
   H(+) + N-acetylmuramoyl-L-alanyl-D-glutamyl-meso-2,6-diaminopimelyl-D-alanyl-D-alanine-diphosphoundecaprenyl-N-acetylglucosamine + UDP <-> N-acetylmuramoyl-L-alanyl-D-glutamyl-meso-2,6-diaminopimelyl-D-alanyl-D-alanine-diphosphoundecaprenol + UDP-N-acetyl-alpha-D-glucosamine(2-)  (intracellular)
   Genes: RPE_2107 or MetaCyc_GHR9_2125_MONOMER

13. Phosphoenolpyruvate:UDP-N-acetyl-D-glucosamine 1-carboxyvinyl-transferase, EC 2.5.1.7
   UDP-N-acetyl-alpha-D-glucosamine(2-) + phosphoenolpyruvate <-> UDP-N-acetyl-3-O-(1-carboxylatovinyl)-alpha-D-glucosamine + phosphate  (intracellular)
   Genes: RPE_4488 or MetaCyc_GHR9_4535_MONOMER

14. UDP-N-acetyl-D-glucosamine:N-acetyl-alpha-D-muramyl(oyl-L-Ala-gamma-D-Glu-L-Lys-D-Ala-D-Ala)-diphosphoundecaprenol 4-beta-N-acetylglucosaminlytransferase, EC 2.4.1.227
   H(+) + undecaprenyldiphosphonato-N-acetyl-(N-acetylglucosaminyl)muramoyl-L-alanyl-gamma-D-glutamyl-L-lysyl-D-alanyl-D-alanine + UDP <-> undecaprenyldiphosphonato-N-acetylmuramoyl-L-alanyl-D-gamma-glutamyl-L-lysyl-D-alanyl-D-alanine + UDP-N-acetyl-alpha-D-glucosamine(2-)  (intracellular)
   Genes: RPE_2107 or MetaCyc_GHR9_2125_MONOMER

Genes: RPE_2103, MetaCyc_GHR9_2121_MONOMER, RPE_2102, MetaCyc_GHR9_2120_MONOMER, RPE_2108, MetaCyc_GHR9_2126_MONOMER, RPE_2105, MetaCyc_GHR9_2123_MONOMER, RPE_2113, MetaCyc_GHR9_2131_MONOMER, RPE_4488, MetaCyc_GHR9_4535_MONOMER, RPE_2110, MetaCyc_GHR9_2128_MONOMER, RPE_0504, MetaCyc_GHR9_509_MONOMER, RPE_2107, MetaCyc_GHR9_2125_MONOMER, RPE_2104, MetaCyc_GHR9_2122_MONOMER

Subsystem: Peptidoglycan biosynthesis